Phenylalanine, tyrosine and tryptophan biosynthesis in Cronobacter sakazakii ES15
Subsystem of Path2Models BMID000000142503, a genome-scale metabolic model of Cronobacter sakazakii ES15. It holds 32 reactions and 20 genes.
The model assigns no subsystems; reactions are grouped by the KEGG pathway of their KEGG reaction, so a group may be only a fragment of its pathway. Arrows are two-way because the pipeline did not curate directions.

- H2O + D-glyceraldehyde 3-phosphate + L-tryptophan zwitterion ⇌ L-serine + (1S,2R)-1-C-(indol-3-yl)glycerol 3-phosphate(2-) in the intracellular. L-serine hydro-lyase [adding 1-C-(indol-3-yl)glycerol 3-phosphate; L-tryptophan and glyceraldehyde-3-phosphate-forming] (EC 4.2.1.20), encoded by ES15_1787 or ES15_1788.
- indole + D-glyceraldehyde 3-phosphate ⇌ (1S,2R)-1-C-(indol-3-yl)glycerol 3-phosphate(2-) in the intracellular. (1S,2R)-1-C-(indol-3-yl)glycerol 3-phosphate D-glyceraldehyde-3-phosphate-lyase (EC 4.1.2.8, 4.2.1.20), encoded by ES15_1787.
- H(+) + 1-(2-carboxylatophenylamino)-1-deoxy-D-ribulose 5-phosphate(3-) ⇌ CO(2) + H2O + (1S,2R)-1-C-(indol-3-yl)glycerol 3-phosphate(2-) in the intracellular. 1-(2-Carboxyphenylamino)-1-deoxy-D-ribulose-5-phosphate carboxy-lyase(cyclizing) (EC 4.1.1.48), encoded by ES15_1789.
- H(+) + prephenate ⇌ CO(2) + H2O + keto-phenylpyruvate in the intracellular. prephenate hydro-lyase (decarboxylating; phenylpyruvate-forming) (EC 1.3.1.12, 4.2.1.51, 4.2.1.91), encoded by ES15_0936.
- H(+) + L-arogenate(1-) ⇌ CO(2) + H2O + L-phenylalanine in the intracellular. L-arogenate hydro-lyase (decarboxylating; L-phenylalanine-forming) (EC 4.2.1.51, 4.2.1.91), encoded by ES15_0936.
- prephenate + NAD(+) ⇌ NADH(2-) + CO(2) + 3-(4-hydroxyphenyl)pyruvate in the intracellular. Prephenate:NAD+ oxidoreductase(decarboxylating) (EC 1.3.1.12, 1.3.1.43, 1.3.1.52), encoded by ES15_0934.
- 2-oxoglutarate + L-tyrosine zwitterion ⇌ 3-(4-hydroxyphenyl)pyruvate + L-glutamate in the intracellular. L-tyrosine:2-oxoglutarate aminotransferase (EC 2.6.1.1, 2.6.1.5, 2.6.1.57, 2.6.1.9), encoded by ES15_1435 or ES15_0419.
- CO(2) + 3-(4-hydroxyphenyl)pyruvate + NADPH ⇌ NADP(+) + prephenate in the intracellular. Prephenate:NADP+ oxidoreductase(decarboxylating) (EC 1.3.1.13, 1.3.1.43), encoded by ES15_0934.
- H(+) + NADPH + 3-Dehydroshikimate ⇌ NADP(+) + shikimate in the intracellular. Shikimate:NADP+ 3-oxidoreductase (EC 1.1.1.25, 1.1.1.282), encoded by ES15_0368 or ES15_3040.
- H(+) + 3-phosphoshikimate + ADP ⇌ ATP + shikimate in the intracellular. ATP:shikimate 3-phosphotransferase (EC 2.7.1.71), encoded by ES15_0280 or ES15_2995.
- 3-Dehydroshikimate + pyrroloquinoline quinol(3-) ⇌ pyrroloquinoline quinone + shikimate in the intracellular. Shikimate:pyrroloquinoline-quinone 3-oxidoreductase (EC 1.1.5.8, 1.1.99.25), encoded by ES15_3040 or ES15_0368.
- (-)-quinate + pyrroloquinoline quinone ⇌ (-)-3-dehydroquinate + pyrroloquinoline quinol(3-) in the intracellular. Quinate:pyrroloquinoline-quinone 3-oxidoreductase (EC 1.1.5.8, 1.1.99.25), encoded by ES15_3040.
- H2O + 3-Dehydroshikimate ⇌ (-)-3-dehydroquinate in the intracellular. 3-Dehydroquinate hydro-lyase (EC 4.2.1.10), encoded by ES15_3592.
- (-)-3-dehydroquinate + phosphate ⇌ 7-phospho-2-dehydro-3-deoxy-D-arabino-heptonate in the intracellular. 2-Dehydro-3-deoxy-D-arabino-heptonate 7-phosphate phosphate-lyase (cyclyzing) (EC 4.2.3.4, 4.6.1.3), encoded by ES15_0281.
- H2O + D-erythrose 4-phosphate(2-) + phosphoenolpyruvate ⇌ 7-phospho-2-dehydro-3-deoxy-D-arabino-heptonate + phosphate in the intracellular. Phosphoenolpyruvate:D-erythrose-4-phosphate C-(1-carboxyvinyl)transferase (phosphate hydrolysing, 2-carboxy-2-oxoethyl-forming) (EC 2.5.1.54, 4.1.2.15), encoded by ES15_0933 or ES15_2259 or ES15_2682.
- H(+) + NADH(2-) + 3-Dehydroshikimate ⇌ shikimate + NAD(+) in the intracellular. shikimate:NAD+ 3-oxidoreductase (EC 1.1.1.-, 1.1.1.25, 1.1.1.282), encoded by ES15_0368 or ES15_3040.
- H2O + NAD(+) + L-phenylalanine ⇌ H(+) + NADH(2-) + NH4(+) + keto-phenylpyruvate in the intracellular. L-phenylalanine:NAD+ oxidoreductase (deaminating) (EC 1.4.1.20, 1.4.1.9), encoded by ES15_0419 or ES15_1435.
- H(+) + anthranilate + H2O + pyruvate ⇌ NH4(+) + chorismate(2-) in the intracellular. chorismate pyruvate-lyase (amino-accepting; anthranilate-forming) (EC 4.1.3.27), encoded by ES15_1790 or ES15_1791.
- chorismate(2-) + phosphate ⇌ 5-O-(1-carboxylatovinyl)-3-phosphonatoshikimate in the intracellular. 5-O-(1-Carboxyvinyl)-3-phosphoshikimate phosphate-lyase (chorismate-forming) (EC 4.2.3.5), encoded by ES15_1143.
- 3-phosphoshikimate + phosphoenolpyruvate ⇌ 5-O-(1-carboxylatovinyl)-3-phosphonatoshikimate + phosphate in the intracellular. Phosphoenolpyruvate:3-phosphoshikimate 5-O-(1-carboxyvinyl)-transferase (EC 2.5.1.19), encoded by ES15_2532.
- H(+) + anthranilate + pyruvate + L-glutamate ⇌ chorismate(2-) + L-glutamine zwitterion in the intracellular. Chorismate pyruvate-lyase (amino-accepting) (EC 4.1.3.27), encoded by ES15_1790 or ES15_1791.
- chorismate(2-) ⇌ prephenate in the intracellular. Chorismate pyruvatemutase (EC 5.4.99.5), encoded by ES15_0934 or ES15_0936.
- oxaloacetate + L-arogenate(1-) ⇌ L-aspartate(1-) + prephenate in the intracellular. L-arogenate:2-oxoglutarate aminotransferase (EC 2.6.1.57, 2.6.1.78), encoded by ES15_0419.
- 2-oxoglutarate + L-arogenate(1-) ⇌ prephenate + L-glutamate in the intracellular. L-arogenate:2-oxoglutarate aminotransferase (EC 2.6.1.79), encoded by ES15_0419.
- 2-oxoglutarate + L-phenylalanine ⇌ keto-phenylpyruvate + L-glutamate in the intracellular. L-Phenylalanine:2-oxoglutarate aminotransferase (EC 2.6.1.1, 2.6.1.24, 2.6.1.42, 2.6.1.5, 2.6.1.57, 2.6.1.58, 2.6.1.60, 2.6.1.7, 2.6.1.9), encoded by ES15_0419 or ES15_1435.
- H2O + dioxygen + L-phenylalanine ⇌ NH4(+) + keto-phenylpyruvate + hydrogen peroxide in the intracellular. L-Phenylalanine:oxygen oxidoreductase (deaminating) (EC 1.4.3.2), encoded by ES15_0419 or ES15_1435.
- H(+) + H2O + dioxygen + L-tyrosine zwitterion ⇌ H(+) + NH4(+) + 3-(4-hydroxyphenyl)pyruvate + hydrogen peroxide in the intracellular. L-Tyrosine:oxygen oxidoreductase (deaminating) (EC 1.4.3.2), encoded by ES15_0419 or ES15_1435.
- pyruvate + L-tyrosine zwitterion ⇌ 3-(4-hydroxyphenyl)pyruvate + L-alanine zwitterion in the intracellular. L-tyrosine:pyruvate aminotransferase (EC 2.6.1.58), encoded by ES15_0419 or ES15_1435.
- pyruvate + L-phenylalanine ⇌ keto-phenylpyruvate + L-alanine zwitterion in the intracellular. L-phenylalanine:pyruvate aminotransferase (EC 2.6.1.58), encoded by ES15_0419 or ES15_1435.
- H2O + L-tryptophan zwitterion ⇌ indole + L-serine in the intracellular. L-serine hydro-lyase (adding indole; L-tryptophan-forming) (EC 4.2.1.122, 4.2.1.20), encoded by ES15_1788 or ES15_1787.
- anthranilate + 5-phosphoribosyl diphosphate ⇌ diphosphate(3-) + N-(5-phosphonato-beta-D-ribosyl)anthranilate in the intracellular. N-(5-Phospho-D-ribosyl)anthranilate:pyrophosphate phosphoribosyl-transferase (EC 2.4.2.18), encoded by ES15_1790.
- N-(5-phosphonato-beta-D-ribosyl)anthranilate ⇌ 1-(2-carboxylatophenylamino)-1-deoxy-D-ribulose 5-phosphate(3-) in the intracellular. N-(5-Phospho-beta-D-ribosyl)anthranilate ketol-isomerase (EC 5.3.1.24), encoded by ES15_1789.